Metabolic pathways - Polymorphospora rubra (part 1 of 9)
KEGG pathway pry01100
Organism: Polymorphospora rubra (Prokaryotes > Bacteria > Actinomycetota > Polymorphospora)
Derived from the reference map by orthology, which does not show that the pathway is active here.
Class: Pathway map

beta-Oxidation (module M00087, complete in this genome)
1) Palmitoyl-CoA <=> trans-Hexadec-2-enoyl-CoA. Palmitoyl-CoA + FAD <=> trans-Hexadec-2-enoyl-CoA + FADH2 (R01279, EC 1.3.8.7, 1.3.8.8). Catalysed by acyl-CoA dehydrogenase: Prubr_44070, acd_1 (Prubr_44630), Prubr_44640, acd_2 (Prubr_52100), acd_3 (Prubr_52200), acd_4 (Prubr_52550), Prubr_74350; long-chain-acyl-CoA dehydrogenase: Prubr_74140.
2) trans-Hexadec-2-enoyl-CoA <=> (S)-3-Hydroxyhexadecanoyl-CoA. (S)-3-Hydroxyhexadecanoyl-CoA <=> trans-Hexadec-2-enoyl-CoA + H2O (R04738, EC 4.2.1.17). Catalysed by enoyl-CoA hydratase: paaG_3 (Prubr_38640), Prubr_44040; 3-hydroxyacyl-CoA dehydrogenase / enoyl-CoA hydratase / 3-hydroxybutyryl-CoA epimerase: Prubr_74230.
3) (S)-3-Hydroxyhexadecanoyl-CoA <=> 3-Oxopalmitoyl-CoA. (S)-3-Hydroxyhexadecanoyl-CoA + NAD+ <=> 3-Oxopalmitoyl-CoA + NADH + H+ (R04737, EC 1.1.1.35). Catalysed by 3-hydroxyacyl-CoA dehydrogenase / enoyl-CoA hydratase / 3-hydroxybutyryl-CoA epimerase: Prubr_74230.
4) 3-Oxopalmitoyl-CoA <=> Tetradecanoyl-CoA + Acetyl-CoA. Tetradecanoyl-CoA + Acetyl-CoA <=> CoA + 3-Oxopalmitoyl-CoA (R03991, EC 2.3.1.16). Catalysed by acetyl-CoA acyltransferase: fadA_1 (Prubr_26260), fadA_2 (Prubr_42220), Prubr_43130.
5) Tetradecanoyl-CoA <=> trans-Tetradec-2-enoyl-CoA. Tetradecanoyl-CoA + FAD <=> trans-Tetradec-2-enoyl-CoA + FADH2 (R03990, EC 1.3.8.7, 1.3.8.8). Catalysed by acyl-CoA dehydrogenase: Prubr_44070, acd_1, Prubr_44640, acd_2, acd_3, acd_4, Prubr_74350; long-chain-acyl-CoA dehydrogenase: Prubr_74140.
6) trans-Tetradec-2-enoyl-CoA <=> (S)-3-Hydroxytetradecanoyl-CoA. (S)-3-Hydroxytetradecanoyl-CoA <=> trans-Tetradec-2-enoyl-CoA + H2O (R04740, EC 4.2.1.17). Catalysed by enoyl-CoA hydratase: paaG_3, Prubr_44040; 3-hydroxyacyl-CoA dehydrogenase / enoyl-CoA hydratase / 3-hydroxybutyryl-CoA epimerase: Prubr_74230.
7) (S)-3-Hydroxytetradecanoyl-CoA <=> 3-Oxotetradecanoyl-CoA. (S)-3-Hydroxytetradecanoyl-CoA + NAD+ <=> 3-Oxotetradecanoyl-CoA + NADH (R04739, EC 1.1.1.35). Catalysed by 3-hydroxyacyl-CoA dehydrogenase / enoyl-CoA hydratase / 3-hydroxybutyryl-CoA epimerase: Prubr_74230.
8) 3-Oxotetradecanoyl-CoA <=> Lauroyl-CoA + Acetyl-CoA. Lauroyl-CoA + Acetyl-CoA <=> CoA + 3-Oxotetradecanoyl-CoA (R03858, EC 2.3.1.16). Catalysed by acetyl-CoA acyltransferase: fadA_1, fadA_2, Prubr_43130.
9) Lauroyl-CoA <=> 2-trans-Dodecenoyl-CoA. Lauroyl-CoA + FAD <=> 2-trans-Dodecenoyl-CoA + FADH2 (R03857, EC 1.3.8.7, 1.3.8.8). Catalysed by acyl-CoA dehydrogenase: Prubr_44070, acd_1, Prubr_44640, acd_2, acd_3, acd_4, Prubr_74350; long-chain-acyl-CoA dehydrogenase: Prubr_74140.
10) 2-trans-Dodecenoyl-CoA <=> (S)-3-Hydroxydodecanoyl-CoA. (S)-3-Hydroxydodecanoyl-CoA <=> 2-trans-Dodecenoyl-CoA + H2O (R04170, EC 4.2.1.17). Catalysed by enoyl-CoA hydratase: paaG_3, Prubr_44040; 3-hydroxyacyl-CoA dehydrogenase / enoyl-CoA hydratase / 3-hydroxybutyryl-CoA epimerase: Prubr_74230.
11) (S)-3-Hydroxydodecanoyl-CoA <=> 3-Oxododecanoyl-CoA. (S)-3-Hydroxydodecanoyl-CoA + NAD+ <=> 3-Oxododecanoyl-CoA + NADH + H+ (R04741, EC 1.1.1.35). Catalysed by 3-hydroxyacyl-CoA dehydrogenase / enoyl-CoA hydratase / 3-hydroxybutyryl-CoA epimerase: Prubr_74230.
12) 3-Oxododecanoyl-CoA <=> Decanoyl-CoA + Acetyl-CoA. Decanoyl-CoA + Acetyl-CoA <=> CoA + 3-Oxododecanoyl-CoA (R04742, EC 2.3.1.16). Catalysed by acetyl-CoA acyltransferase: fadA_1, fadA_2, Prubr_43130.
13) Decanoyl-CoA <=> trans-Dec-2-enoyl-CoA. Decanoyl-CoA + FAD <=> trans-Dec-2-enoyl-CoA + FADH2 (R04754, EC 1.3.8.7, 1.3.8.8). Catalysed by acyl-CoA dehydrogenase: Prubr_44070, acd_1, Prubr_44640, acd_2, acd_3, acd_4, Prubr_74350; long-chain-acyl-CoA dehydrogenase: Prubr_74140.
14) trans-Dec-2-enoyl-CoA <=> (S)-Hydroxydecanoyl-CoA. (S)-Hydroxydecanoyl-CoA <=> trans-Dec-2-enoyl-CoA + H2O (R04744, EC 4.2.1.17). Catalysed by enoyl-CoA hydratase: paaG_3, Prubr_44040; 3-hydroxyacyl-CoA dehydrogenase / enoyl-CoA hydratase / 3-hydroxybutyryl-CoA epimerase: Prubr_74230.
15) (S)-Hydroxydecanoyl-CoA <=> 3-Oxodecanoyl-CoA. Reaction R04743. No gene is listed for this step.
16) 3-Oxodecanoyl-CoA <=> Octanoyl-CoA + Acetyl-CoA. Octanoyl-CoA + Acetyl-CoA <=> CoA + 3-Oxodecanoyl-CoA (R03778, EC 2.3.1.16). Catalysed by acetyl-CoA acyltransferase: fadA_1, fadA_2, Prubr_43130.
17) Octanoyl-CoA <=> trans-Oct-2-enoyl-CoA. Octanoyl-CoA + FAD <=> trans-Oct-2-enoyl-CoA + FADH2 (R03777, EC 1.3.8.7, 1.3.8.8). Catalysed by acyl-CoA dehydrogenase: Prubr_44070, acd_1, Prubr_44640, acd_2, acd_3, acd_4, Prubr_74350; long-chain-acyl-CoA dehydrogenase: Prubr_74140.
18) trans-Oct-2-enoyl-CoA <=> (S)-3-Hydroxyoctanoyl-CoA. (S)-3-Hydroxyoctanoyl-CoA <=> trans-Oct-2-enoyl-CoA + H2O (R04746, EC 4.2.1.17). Catalysed by enoyl-CoA hydratase: paaG_3, Prubr_44040; 3-hydroxyacyl-CoA dehydrogenase / enoyl-CoA hydratase / 3-hydroxybutyryl-CoA epimerase: Prubr_74230.
19) (S)-3-Hydroxyoctanoyl-CoA <=> 3-Oxooctanoyl-CoA. (S)-3-Hydroxyoctanoyl-CoA + NAD+ <=> 3-Oxooctanoyl-CoA + NADH + H+ (R04745, EC 1.1.1.35). Catalysed by 3-hydroxyacyl-CoA dehydrogenase / enoyl-CoA hydratase / 3-hydroxybutyryl-CoA epimerase: Prubr_74230.
20) 3-Oxooctanoyl-CoA <=> Hexanoyl-CoA + Acetyl-CoA. Hexanoyl-CoA + Acetyl-CoA <=> CoA + 3-Oxooctanoyl-CoA (R04747, EC 2.3.1.16). Catalysed by acetyl-CoA acyltransferase: fadA_1, fadA_2, Prubr_43130.
21) Hexanoyl-CoA <=> trans-Hex-2-enoyl-CoA. Hexanoyl-CoA + FAD <=> trans-Hex-2-enoyl-CoA + FADH2 (R04751, EC 1.3.8.7, 1.3.8.8). Catalysed by acyl-CoA dehydrogenase: Prubr_44070, acd_1, Prubr_44640, acd_2, acd_3, acd_4, Prubr_74350; long-chain-acyl-CoA dehydrogenase: Prubr_74140.
22) trans-Hex-2-enoyl-CoA <=> (S)-Hydroxyhexanoyl-CoA. (S)-Hydroxyhexanoyl-CoA <=> trans-Hex-2-enoyl-CoA + H2O (R04749, EC 4.2.1.17). Catalysed by enoyl-CoA hydratase: paaG_3, Prubr_44040; 3-hydroxyacyl-CoA dehydrogenase / enoyl-CoA hydratase / 3-hydroxybutyryl-CoA epimerase: Prubr_74230.
23) (S)-Hydroxyhexanoyl-CoA <=> 3-Oxohexanoyl-CoA. (S)-Hydroxyhexanoyl-CoA + NAD+ <=> 3-Oxohexanoyl-CoA + NADH + H+ (R04748, EC 1.1.1.35). Catalysed by 3-hydroxyacyl-CoA dehydrogenase / enoyl-CoA hydratase / 3-hydroxybutyryl-CoA epimerase: Prubr_74230.
24) 3-Oxohexanoyl-CoA <=> Butanoyl-CoA + Acetyl-CoA. Acetyl-CoA + Butanoyl-CoA <=> CoA + 3-Oxohexanoyl-CoA (R01177, EC 2.3.1.16, 2.3.1.9). Catalysed by acetyl-CoA C-acetyltransferase: Prubr_14190, atoB (Prubr_23460), Prubr_38250, Prubr_52060, Prubr_74240; acetyl-CoA acyltransferase: fadA_1, fadA_2, Prubr_43130.
25) Butanoyl-CoA <=> Crotonoyl-CoA. Butanoyl-CoA + FAD <=> FADH2 + Crotonoyl-CoA (R01175, EC 1.3.8.7). Catalysed by acyl-CoA dehydrogenase: Prubr_44070, acd_1, Prubr_44640, acd_2, acd_3, acd_4, Prubr_74350.
26) Crotonoyl-CoA <=> (S)-3-Hydroxybutanoyl-CoA. (S)-3-Hydroxybutanoyl-CoA <=> Crotonoyl-CoA + H2O (R03026, EC 4.2.1.150, 4.2.1.17). Catalysed by enoyl-CoA hydratase: paaG_3, Prubr_44040; short-chain-enoyl-CoA hydratase: Prubr_23200, Prubr_50180; 3-hydroxyacyl-CoA dehydrogenase / enoyl-CoA hydratase / 3-hydroxybutyryl-CoA epimerase: Prubr_74230.
27) (S)-3-Hydroxybutanoyl-CoA <=> Acetoacetyl-CoA. (S)-3-Hydroxybutanoyl-CoA + NAD+ <=> Acetoacetyl-CoA + NADH + H+ (R01975, EC 1.1.1.35). Catalysed by 3-hydroxyacyl-CoA dehydrogenase / enoyl-CoA hydratase / 3-hydroxybutyryl-CoA epimerase: Prubr_74230.
28) Acetoacetyl-CoA <=> Acetyl-CoA. 2 Acetyl-CoA <=> CoA + Acetoacetyl-CoA (R00238, EC 2.3.1.16, 2.3.1.9). Catalysed by acetyl-CoA C-acetyltransferase: Prubr_14190, atoB, Prubr_38250, Prubr_52060, Prubr_74240; acetyl-CoA acyltransferase: fadA_1, fadA_2, Prubr_43130.

Citrate cycle (TCA cycle, Krebs cycle) (module M00009, complete in this genome)
1) Acetyl-CoA + Oxaloacetate <=> Citrate. Citrate + CoA <=> Acetyl-CoA + H2O + Oxaloacetate (R00351, EC 2.3.3.1). Catalysed by citrate synthase: Prubr_20230, Prubr_52830, Prubr_52840, gltA (Prubr_69330).
2) Citrate <=> Isocitrate. Citrate <=> cis-Aconitate + H2O (R01325, EC 4.2.1.3). Catalysed by aconitate hydratase A / 2-methylisocitrate dehydratase: Prubr_02000. Then: Isocitrate <=> cis-Aconitate + H2O (R01900, EC 4.2.1.3). Catalysed by aconitate hydratase A / 2-methylisocitrate dehydratase: Prubr_02000. Alternatively: Citrate <=> Isocitrate (R01324, EC 4.2.1.3). Catalysed by aconitate hydratase A / 2-methylisocitrate dehydratase: Prubr_02000.
3) Isocitrate <=> 2-Oxoglutarate. Isocitrate + NADP+ <=> Oxalosuccinate + NADPH + H+ (R01899, EC 1.1.1.42). Catalysed by isocitrate dehydrogenase: icd (Prubr_14740). Then: Oxalosuccinate <=> 2-Oxoglutarate + CO2 (R00268, EC 1.1.1.42). Catalysed by isocitrate dehydrogenase: icd. Alternatively: Isocitrate + NADP+ <=> 2-Oxoglutarate + CO2 + NADPH + H+ (R00267, EC 1.1.1.42). Catalysed by isocitrate dehydrogenase: icd.
4) 2-Oxoglutarate + Enzyme N6-(lipoyl)lysine => [Dihydrolipoyllysine-residue succinyltransferase] S-succinyldihydrolipoyllysine. 2-Oxoglutarate + Thiamin diphosphate <=> 3-Carboxy-1-hydroxypropyl-ThPP + CO2 (R00621, EC 1.2.4.2). Catalysed by multifunctional 2-oxoglutarate metabolism enzyme: kgd (Prubr_35800). Then: 3-Carboxy-1-hydroxypropyl-ThPP + Enzyme N6-(lipoyl)lysine <=> [Dihydrolipoyllysine-residue succinyltransferase] S-succinyldihydrolipoyllysine + Thiamin diphosphate (R03316, EC 1.2.4.2). Catalysed by multifunctional 2-oxoglutarate metabolism enzyme: kgd. Alternatively: 2-Oxoglutarate + Enzyme N6-(lipoyl)lysine <=> [Dihydrolipoyllysine-residue succinyltransferase] S-succinyldihydrolipoyllysine + CO2 (R01700, EC 1.2.4.2). Catalysed by multifunctional 2-oxoglutarate metabolism enzyme: kgd.
5) [Dihydrolipoyllysine-residue succinyltransferase] S-succinyldihydrolipoyllysine => Succinyl-CoA + Enzyme N6-(dihydrolipoyl)lysine. Succinyl-CoA + Enzyme N6-(dihydrolipoyl)lysine <=> CoA + [Dihydrolipoyllysine-residue succinyltransferase] S-succinyldihydrolipoyllysine (R02570, EC 2.3.1.61). Catalysed by multifunctional 2-oxoglutarate metabolism enzyme: kgd.
6) Enzyme N6-(dihydrolipoyl)lysine <=> Enzyme N6-(lipoyl)lysine. Enzyme N6-(dihydrolipoyl)lysine + NAD+ <=> Enzyme N6-(lipoyl)lysine + NADH + H+ (R07618, EC 1.8.1.4). Catalysed by dihydrolipoyl dehydrogenase: pdhD_1 (Prubr_05120).
- Alternative to steps 4-5: 2-Oxoglutarate <=> Succinyl-CoA. 2 Reduced ferredoxin + Succinyl-CoA + CO2 + 2 H+ <=> 2 Oxidized ferredoxin + 2-Oxoglutarate + CoA (R01197, EC 1.2.7.11, 1.2.7.3). Catalysed by 2-oxoglutarate/2-oxoacid ferredoxin oxidoreductase subunit alpha: Prubr_32060; 2-oxoglutarate/2-oxoacid ferredoxin oxidoreductase subunit beta: Prubr_32050.
7) Succinyl-CoA <=> Succinate. ATP + Succinate + CoA <=> ADP + Orthophosphate + Succinyl-CoA (R00405, EC 6.2.1.5). Catalysed by succinyl-CoA synthetase alpha subunit: Prubr_14840; succinyl-CoA synthetase beta subunit: sucC1 (Prubr_14850).
8) Succinate <=> Fumarate. Quinone + Succinate <=> Hydroquinone + Fumarate (R02164, EC 1.3.5.1). Catalysed by succinate dehydrogenase flavoprotein subunit: sdhA_1 (Prubr_34650), sdhA_2 (Prubr_47110); succinate dehydrogenase iron-sulfur subunit: Prubr_34640, sdhB (Prubr_47100); succinate dehydrogenase cytochrome b subunit: sdhC (Prubr_47120).
9) Fumarate <=> (S)-Malate. (S)-Malate <=> Fumarate + H2O (R01082, EC 4.2.1.2). Catalysed by fumarate hydratase, class I: Prubr_30420; fumarate hydratase, class II: fumC (Prubr_30430).
10) (S)-Malate <=> Oxaloacetate. (S)-Malate + NAD+ <=> Oxaloacetate + NADH + H+ (R00342, EC 1.1.1.37). Catalysed by malate dehydrogenase: mdh (Prubr_14760).

Pentose phosphate pathway (Pentose phosphate cycle) (module M00004, complete in this genome)
1) beta-D-Glucose 6-phosphate <=> D-Glucono-1,5-lactone 6-phosphate. beta-D-Glucose 6-phosphate + NADP+ <=> D-Glucono-1,5-lactone 6-phosphate + NADPH + H+ (R02736, EC 1.1.1.363, 1.1.1.49). Catalysed by glucose-6-phosphate 1-dehydrogenase: zwf (Prubr_02360). Alternatively: beta-D-Glucose 6-phosphate + NAD+ <=> D-Glucono-1,5-lactone 6-phosphate + NADH + H+ (R10907, EC 1.1.1.363). Catalysed by glucose-6-phosphate 1-dehydrogenase: zwf.
2) D-Glucono-1,5-lactone 6-phosphate <=> 6-Phospho-D-gluconate. D-Glucono-1,5-lactone 6-phosphate + H2O <=> 6-Phospho-D-gluconate (R02035, EC 3.1.1.31). Catalysed by 6-phosphogluconolactonase: pgl (Prubr_02380); 6-phosphogluconolactonase: Prubr_10420.
3) 6-Phospho-D-gluconate <=> D-Ribulose 5-phosphate. 6-Phospho-D-gluconate + NADP+ <=> D-Ribulose 5-phosphate + CO2 + NADPH + H+ (R01528, EC 1.1.1.44). Catalysed by 6-phosphogluconate dehydrogenase: gnD (Prubr_24900). Alternatively: 6-Phospho-D-gluconate + NAD+ <=> D-Ribulose 5-phosphate + CO2 + NADH + H+ (R10221, EC 1.1.1.343). Catalysed by 6-phosphogluconate dehydrogenase: gnD.
4) D-Ribulose 5-phosphate <=> D-Xylulose 5-phosphate (R01529, EC 5.1.3.1). Catalysed by ribulose-phosphate 3-epimerase: rpe (Prubr_49240).
5) From the product of step 3: D-Ribulose 5-phosphate <=> D-Ribose 5-phosphate. D-Ribose 5-phosphate <=> D-Ribulose 5-phosphate (R01056, EC 5.3.1.6). Catalysed by ribose 5-phosphate isomerase B: Prubr_08850.
6) D-Ribose 5-phosphate + D-Xylulose 5-phosphate <=> Sedoheptulose 7-phosphate + D-Glyceraldehyde 3-phosphate. Sedoheptulose 7-phosphate + D-Glyceraldehyde 3-phosphate <=> D-Ribose 5-phosphate + D-Xylulose 5-phosphate (R01641, EC 2.2.1.1). Catalysed by transketolase: tktA (Prubr_02330), Prubr_26340, Prubr_68000.
7) Sedoheptulose 7-phosphate + D-Glyceraldehyde 3-phosphate <=> D-Erythrose 4-phosphate + D-Fructose 6-phosphate (R08575, EC 2.2.1.2). Catalysed by transaldolase: talA (Prubr_02340).
8) D-Erythrose 4-phosphate + D-Xylulose 5-phosphate <=> D-Fructose 6-phosphate + D-Glyceraldehyde 3-phosphate. D-Fructose 6-phosphate + D-Glyceraldehyde 3-phosphate <=> D-Erythrose 4-phosphate + D-Xylulose 5-phosphate (R01067, EC 2.2.1.1). Catalysed by transketolase: tktA, Prubr_26340, Prubr_68000.
9) D-Fructose 6-phosphate <=> alpha-D-Glucose 6-phosphate. alpha-D-Glucose 6-phosphate <=> D-Fructose 6-phosphate (R13199, EC 5.3.1.9). Catalysed by glucose-6-phosphate isomerase: pgi (Prubr_02350); glucose-6-phosphate isomerase, archaeal: pgiA (Prubr_06750); glucose/mannose-6-phosphate isomerase: Prubr_13510.
10) alpha-D-Glucose 6-phosphate <=> beta-D-Glucose 6-phosphate (R02739, EC 5.3.1.9). Catalysed by glucose-6-phosphate isomerase: pgi; glucose-6-phosphate isomerase, archaeal: pgiA; glucose/mannose-6-phosphate isomerase: Prubr_13510.

Valine/isoleucine biosynthesis, pyruvate => valine / 2-oxobutanoate => isoleucine (module M00019, complete in this genome)
1) Pyruvate <=> (S)-2-Acetolactate. (S)-2-Acetolactate + CO2 <=> 2 Pyruvate (R00226, EC 2.2.1.6). Catalysed by acetolactate synthase I/II/III large subunit: ilvB_1 (Prubr_10720), ilvB_2 (Prubr_39030), Prubr_52660, Prubr_54660; acetolactate synthase I/III small subunit: ilvH (Prubr_39040).
2) (S)-2-Acetolactate <=> 3-Hydroxy-3-methyl-2-oxobutanoic acid (R05071, EC 1.1.1.86). Catalysed by ketol-acid reductoisomerase: ilvC (Prubr_39050).
3) 3-Hydroxy-3-methyl-2-oxobutanoic acid => (R)-2,3-Dihydroxy-3-methylbutanoate. (R)-2,3-Dihydroxy-3-methylbutanoate + NADP+ <=> 3-Hydroxy-3-methyl-2-oxobutanoic acid + NADPH + H+ (R04440, EC 1.1.1.86). Catalysed by ketol-acid reductoisomerase: ilvC.
- Alternative to steps 2-3: (S)-2-Acetolactate => (R)-2,3-Dihydroxy-3-methylbutanoate. (R)-2,3-Dihydroxy-3-methylbutanoate + NADP+ <=> (S)-2-Acetolactate + NADPH + H+ (R04439, EC 1.1.1.86). Catalysed by ketol-acid reductoisomerase: ilvC.
4) (R)-2,3-Dihydroxy-3-methylbutanoate <=> 3-Methyl-2-oxobutanoic acid. (R)-2,3-Dihydroxy-3-methylbutanoate <=> 3-Methyl-2-oxobutanoic acid + H2O (R04441, EC 4.2.1.9). Catalysed by dihydroxy-acid dehydratase: ilvD (Prubr_39000).
5) 3-Methyl-2-oxobutanoic acid <=> L-Valine. L-Valine + 2-Oxoglutarate <=> 3-Methyl-2-oxobutanoic acid + L-Glutamate (R01214, EC 2.6.1.42). Catalysed by branched-chain amino acid aminotransferase: ilvE1 (Prubr_39120).
6) New starting compound: 2-Oxobutanoate <=> (S)-2-Aceto-2-hydroxybutanoate. Pyruvate + 2-Oxobutanoate <=> (S)-2-Aceto-2-hydroxybutanoate + CO2 (R08648, EC 2.2.1.6). Catalysed by acetolactate synthase I/II/III large subunit: ilvB_1, ilvB_2, Prubr_52660, Prubr_54660; acetolactate synthase I/III small subunit: ilvH.
7) (S)-2-Aceto-2-hydroxybutanoate <=> (R)-3-Hydroxy-3-methyl-2-oxopentanoate (R05069, EC 1.1.1.86). Catalysed by ketol-acid reductoisomerase: ilvC.
8) (R)-3-Hydroxy-3-methyl-2-oxopentanoate => (R)-2,3-Dihydroxy-3-methylpentanoate. (R)-2,3-Dihydroxy-3-methylpentanoate + NADP+ <=> (R)-3-Hydroxy-3-methyl-2-oxopentanoate + NADPH + H+ (R05068, EC 1.1.1.86). Catalysed by ketol-acid reductoisomerase: ilvC.
9) (R)-2,3-Dihydroxy-3-methylpentanoate <=> (S)-3-Methyl-2-oxopentanoic acid. (R)-2,3-Dihydroxy-3-methylpentanoate <=> (S)-3-Methyl-2-oxopentanoic acid + H2O (R05070, EC 4.2.1.9). Catalysed by dihydroxy-acid dehydratase: ilvD.
10) (S)-3-Methyl-2-oxopentanoic acid <=> L-Isoleucine. L-Isoleucine + 2-Oxoglutarate <=> (S)-3-Methyl-2-oxopentanoic acid + L-Glutamate (R02199, EC 2.6.1.42). Catalysed by branched-chain amino acid aminotransferase: ilvE1.

De novo purine biosynthesis, PRPP + glutamine => IMP (module M00048, complete in this genome)
1) 5-Phospho-alpha-D-ribose 1-diphosphate + L-Glutamine <=> 5-Phosphoribosylamine. 5-Phosphoribosylamine + Diphosphate + L-Glutamate <=> L-Glutamine + 5-Phospho-alpha-D-ribose 1-diphosphate + H2O (R01072, EC 2.4.2.14). Catalysed by amidophosphoribosyltransferase: purF (Prubr_23340).
2) 5-Phosphoribosylamine <=> 5'-Phosphoribosylglycinamide. ATP + 5-Phosphoribosylamine + Glycine <=> ADP + Orthophosphate + 5'-Phosphoribosylglycinamide (R04144, EC 6.3.4.13). Catalysed by phosphoribosylamine---glycine ligase: purD (Prubr_23520).
3) 5'-Phosphoribosylglycinamide <=> 5'-Phosphoribosyl-N-formylglycinamide. 10-Formyltetrahydrofolate + 5'-Phosphoribosylglycinamide <=> Tetrahydrofolate + 5'-Phosphoribosyl-N-formylglycinamide (R04325, EC 2.1.2.2). Catalysed by phosphoribosylglycinamide formyltransferase 1: purN (Prubr_14800).
4) 5'-Phosphoribosyl-N-formylglycinamide <=> 2-(Formamido)-N1-(5'-phosphoribosyl)acetamidine. ATP + 5'-Phosphoribosyl-N-formylglycinamide + L-Glutamine + H2O <=> ADP + Orthophosphate + 2-(Formamido)-N1-(5'-phosphoribosyl)acetamidine + L-Glutamate (R04463, EC 6.3.5.3). Catalysed by phosphoribosylformylglycinamidine synthase subunit PurS: purS (Prubr_23390); phosphoribosylformylglycinamidine synthase subunit PurQ / glutaminase: purL_2 (Prubr_23380); phosphoribosylformylglycinamidine synthase subunit PurL: purL_1 (Prubr_23370).
5) 2-(Formamido)-N1-(5'-phosphoribosyl)acetamidine <=> Aminoimidazole ribotide. ATP + 2-(Formamido)-N1-(5'-phosphoribosyl)acetamidine <=> ADP + Orthophosphate + Aminoimidazole ribotide (R04208, EC 6.3.3.1). Catalysed by phosphoribosylformylglycinamidine cyclo-ligase: purM (Prubr_23330).
6) Aminoimidazole ribotide <=> 5-Carboxyamino-1-(5-phospho-D-ribosyl)imidazole. ATP + Aminoimidazole ribotide + HCO3- <=> ADP + Orthophosphate + 5-Carboxyamino-1-(5-phospho-D-ribosyl)imidazole (R07404, EC 6.3.4.18). Catalysed by 5-(carboxyamino)imidazole ribonucleotide synthase: purK (Prubr_13960).
7) 5-Carboxyamino-1-(5-phospho-D-ribosyl)imidazole <=> 1-(5-Phospho-D-ribosyl)-5-amino-4-imidazolecarboxylate (R07405, EC 5.4.99.18). Catalysed by 5-(carboxyamino)imidazole ribonucleotide mutase: purE (Prubr_13950).
8) 1-(5-Phospho-D-ribosyl)-5-amino-4-imidazolecarboxylate <=> 1-(5'-Phosphoribosyl)-5-amino-4-(N-succinocarboxamide)-imidazole. ATP + 1-(5-Phospho-D-ribosyl)-5-amino-4-imidazolecarboxylate + L-Aspartate <=> ADP + Orthophosphate + 1-(5'-Phosphoribosyl)-5-amino-4-(N-succinocarboxamide)-imidazole (R04591, EC 6.3.2.6). Catalysed by phosphoribosylaminoimidazole-succinocarboxamide synthase: purC (Prubr_35310).
9) 1-(5'-Phosphoribosyl)-5-amino-4-(N-succinocarboxamide)-imidazole <=> 1-(5'-Phosphoribosyl)-5-amino-4-imidazolecarboxamide. 1-(5'-Phosphoribosyl)-5-amino-4-(N-succinocarboxamide)-imidazole <=> Fumarate + 1-(5'-Phosphoribosyl)-5-amino-4-imidazolecarboxamide (R04559, EC 4.3.2.2). Catalysed by adenylosuccinate lyase: Prubr_23430.
10) 1-(5'-Phosphoribosyl)-5-amino-4-imidazolecarboxamide <=> 1-(5'-Phosphoribosyl)-5-formamido-4-imidazolecarboxamide. 10-Formyltetrahydrofolate + 1-(5'-Phosphoribosyl)-5-amino-4-imidazolecarboxamide <=> Tetrahydrofolate + 1-(5'-Phosphoribosyl)-5-formamido-4-imidazolecarboxamide (R04560, EC 2.1.2.3). Catalysed by phosphoribosylaminoimidazolecarboxamide formyltransferase / IMP cyclohydrolase: purH (Prubr_14790), Prubr_53970.
11) 1-(5'-Phosphoribosyl)-5-formamido-4-imidazolecarboxamide <=> IMP. IMP + H2O <=> 1-(5'-Phosphoribosyl)-5-formamido-4-imidazolecarboxamide (R01127, EC 3.5.4.10). Catalysed by phosphoribosylaminoimidazolecarboxamide formyltransferase / IMP cyclohydrolase: purH, Prubr_53970.

Glycolysis (Embden-Meyerhof pathway), glucose => pyruvate (module M00001, complete in this genome)
1) alpha-D-Glucose <=> alpha-D-Glucose 6-phosphate. ATP + alpha-D-Glucose <=> ADP + alpha-D-Glucose 6-phosphate (R01786, EC 2.7.1.2). Catalysed by glucokinase: Prubr_04540, Prubr_30720, Prubr_33380, Prubr_38990, glcK (Prubr_47040). Alternatively: Polyphosphate + alpha-D-Glucose <=> Polyphosphate + alpha-D-Glucose 6-phosphate (R02189, EC 2.7.1.63). Catalysed by polyphosphate glucokinase: Prubr_16970, Prubr_49230.
2) alpha-D-Glucose 6-phosphate <=> D-Fructose 6-phosphate. Reaction R13199 (pgi, pgiA, Prubr_13510), as in step 9 of module M00004.
3) D-Fructose 6-phosphate <=> D-Fructose 1,6-bisphosphate. ATP + D-Fructose 6-phosphate <=> ADP + D-Fructose 1,6-bisphosphate (R00756, EC 2.7.1.11). Catalysed by ATP-dependent phosphofructokinase / diphosphate-dependent phosphofructokinase: pfk (Prubr_04430).
4) D-Fructose 1,6-bisphosphate <=> Glycerone phosphate + D-Glyceraldehyde 3-phosphate (R01068, EC 4.1.2.13). Catalysed by fructose-bisphosphate aldolase, class II: fbaA (Prubr_06810), fba (Prubr_23610).
5) Glycerone phosphate <=> D-Glyceraldehyde 3-phosphate. D-Glyceraldehyde 3-phosphate <=> Glycerone phosphate (R01015, EC 5.3.1.1). Catalysed by triosephosphate isomerase (TIM): tpiA (Prubr_02410).
6) D-Glyceraldehyde 3-phosphate <=> 3-Phospho-D-glyceroyl phosphate. D-Glyceraldehyde 3-phosphate + Orthophosphate + NAD+ <=> 3-Phospho-D-glyceroyl phosphate + NADH + H+ (R01061, EC 1.2.1.12). Catalysed by glyceraldehyde 3-phosphate dehydrogenase (phosphorylating): gapA (Prubr_02430).
7) 3-Phospho-D-glyceroyl phosphate <=> 3-Phospho-D-glycerate. ATP + 3-Phospho-D-glycerate <=> ADP + 3-Phospho-D-glyceroyl phosphate (R01512, EC 2.7.2.3). Catalysed by phosphoglycerate kinase: pgk (Prubr_02420).
8) 3-Phospho-D-glycerate <=> 2-Phospho-D-glycerate. 2-Phospho-D-glycerate <=> 3-Phospho-D-glycerate (R01518, EC 5.4.2.11). Catalysed by 2,3-bisphosphoglycerate-dependent phosphoglycerate mutase: gpm_2 (Prubr_31610).
9) 2-Phospho-D-glycerate <=> Phosphoenolpyruvate. 2-Phospho-D-glycerate <=> Phosphoenolpyruvate + H2O (R00658, EC 4.2.1.11). Catalysed by enolase 1/2/3: eno1 (Prubr_14410).
10) Phosphoenolpyruvate <=> Pyruvate. ATP + Pyruvate <=> ADP + Phosphoenolpyruvate (R00200, EC 2.7.1.40). Catalysed by pyruvate kinase: Prubr_03160.

Catechol meta-cleavage, catechol => acetyl-CoA / 4-methylcatechol => propanoyl-CoA (module M00569, complete in this genome)
1) Catechol <=> 2-Hydroxymuconate semialdehyde. Catechol + Oxygen <=> 2-Hydroxymuconate semialdehyde (R00816, EC 1.13.11.2). Catalysed by catechol 2,3-dioxygenase: Prubr_58070.
2) 2-Hydroxymuconate semialdehyde <=> 2-Hydroxymuconate. 2-Hydroxymuconate semialdehyde + NAD+ + H2O <=> 2-Hydroxymuconate + NADH + H+ (R02762, EC 1.2.1.85). Catalysed by aminomuconate-semialdehyde/2-hydroxymuconate-6-semialdehyde dehydrogenase: Prubr_10630, Prubr_59220.
3) 2-Hydroxymuconate <=> gamma-Oxalocrotonate (R03966, EC 5.3.2.6). Catalysed by 4-oxalocrotonate tautomerase: Prubr_72430.
4) gamma-Oxalocrotonate <=> 2-Hydroxy-2,4-pentadienoate. gamma-Oxalocrotonate <=> 2-Hydroxy-2,4-pentadienoate + CO2 (R02602, EC 4.1.1.77). Catalysed by 2-oxo-3-hexenedioate decarboxylase: Prubr_10590, Prubr_59260.
5) 2-Hydroxy-2,4-pentadienoate <=> 4-Hydroxy-2-oxopentanoate. 2-Hydroxy-2,4-pentadienoate + H2O <=> 4-Hydroxy-2-oxopentanoate (R02601, EC 4.2.1.80). Catalysed by 2-keto-4-pentenoate hydratase: mhpD_1 (Prubr_10620), mhpD_2 (Prubr_59230), Prubr_63350.
6) 4-Hydroxy-2-oxopentanoate <=> Pyruvate + Acetaldehyde. Acetaldehyde + Pyruvate <=> 4-Hydroxy-2-oxopentanoate (R00750, EC 4.1.3.39). Catalysed by 4-hydroxy 2-oxovalerate aldolase: Prubr_10600, Prubr_51680, Prubr_59250, Prubr_63370.
7) Acetaldehyde <=> Acetyl-CoA. Acetaldehyde + CoA + NAD+ <=> Acetyl-CoA + NADH + H+ (R00228, EC 1.2.1.10). Catalysed by acetaldehyde dehydrogenase: Prubr_10610, Prubr_51670, Prubr_59240, Prubr_63360.
8) New starting compound: 4-Methylcatechol <=> 2-Hydroxy-5-methyl-cis,cis-muconic semialdehyde. 4-Methylcatechol + Oxygen <=> 2-Hydroxy-5-methyl-cis,cis-muconic semialdehyde (R05295, EC 1.13.11.2). Catalysed by catechol 2,3-dioxygenase: Prubr_58070.
9) 2-Hydroxy-5-methyl-cis,cis-muconic semialdehyde <=> 2-Hydroxy-5-methyl-cis,cis-muconate. 2-Hydroxy-5-methyl-cis,cis-muconic semialdehyde + NAD+ + H2O <=> 2-Hydroxy-5-methyl-cis,cis-muconate + NADH + H+ (R05353, EC 1.2.1.85). Catalysed by aminomuconate-semialdehyde/2-hydroxymuconate-6-semialdehyde dehydrogenase: Prubr_10630, Prubr_59220.
10) 2-Hydroxy-5-methyl-cis,cis-muconate <=> 2-Oxo-5-methyl-cis-muconate (R05389, EC 5.3.2.6). Catalysed by 4-oxalocrotonate tautomerase: Prubr_72430.
11) 2-Oxo-5-methyl-cis-muconate <=> 2-Hydroxy-cis-hex-2,4-dienoate. 2-Oxo-5-methyl-cis-muconate <=> 2-Hydroxy-cis-hex-2,4-dienoate + CO2 (R05374, EC 4.1.1.77). Catalysed by 2-oxo-3-hexenedioate decarboxylase: Prubr_10590, Prubr_59260.
12) 2-Hydroxy-cis-hex-2,4-dienoate <=> 4-Hydroxy-2-oxohexanoic acid. Reaction R05864. No gene is listed for this step.
13) 4-Hydroxy-2-oxohexanoic acid <=> Pyruvate + Propanal. Reaction R05298. No gene is listed for this step.
14) Propanal <=> Propanoyl-CoA. Reaction R09097. No gene is listed for this step.

Histidine biosynthesis, PRPP => histidine (module M00026, complete in this genome)
1) 5-Phospho-alpha-D-ribose 1-diphosphate <=> 1-(5-Phospho-D-ribosyl)-ATP. 1-(5-Phospho-D-ribosyl)-ATP + Diphosphate <=> ATP + 5-Phospho-alpha-D-ribose 1-diphosphate (R01071, EC 2.4.2.17). Catalysed by ATP phosphoribosyltransferase: hisG (Prubr_49340).
2) 1-(5-Phospho-D-ribosyl)-ATP <=> Phosphoribosyl-AMP. 1-(5-Phospho-D-ribosyl)-ATP + H2O <=> Phosphoribosyl-AMP + Diphosphate (R04035, EC 3.6.1.31). Catalysed by phosphoribosyl-ATP pyrophosphohydrolase: hisE (Prubr_49330).
3) Phosphoribosyl-AMP <=> 5-(5-Phospho-D-ribosylaminoformimino)-1-(5-phosphoribosyl)-imidazole-4-carboxamide. Phosphoribosyl-AMP + H2O <=> 5-(5-Phospho-D-ribosylaminoformimino)-1-(5-phosphoribosyl)-imidazole-4-carboxamide (R04037, EC 3.5.4.19). Catalysed by phosphoribosyl-AMP cyclohydrolase: Prubr_03370.
4) 5-(5-Phospho-D-ribosylaminoformimino)-1-(5-phosphoribosyl)-imidazole-4-carboxamide <=> N-(5'-Phospho-D-1'-ribulosylformimino)-5-amino-1-(5''-phospho-D-ribosyl)-4-imidazolecarboxamide (R04640, EC 5.3.1.16). Catalysed by phosphoribosyl isomerase A: hisA (Prubr_03590).
5) N-(5'-Phospho-D-1'-ribulosylformimino)-5-amino-1-(5''-phospho-D-ribosyl)-4-imidazolecarboxamide <=> D-erythro-1-(Imidazol-4-yl)glycerol 3-phosphate. N-(5'-Phospho-D-1'-ribulosylformimino)-5-amino-1-(5''-phospho-D-ribosyl)-4-imidazolecarboxamide + L-Glutamine <=> D-erythro-1-(Imidazol-4-yl)glycerol 3-phosphate + 1-(5'-Phosphoribosyl)-5-amino-4-imidazolecarboxamide + L-Glutamate (R04558, EC 4.3.2.10). Catalysed by imidazole glycerol-phosphate synthase subunit HisF: hisF (Prubr_03570); imidazole glycerol-phosphate synthase subunit HisH: hisH (Prubr_03610).
6) D-erythro-1-(Imidazol-4-yl)glycerol 3-phosphate <=> 3-(Imidazol-4-yl)-2-oxopropyl phosphate. D-erythro-1-(Imidazol-4-yl)glycerol 3-phosphate <=> 3-(Imidazol-4-yl)-2-oxopropyl phosphate + H2O (R03457, EC 4.2.1.19). Catalysed by imidazoleglycerol-phosphate dehydratase: hisB (Prubr_03630).
7) 3-(Imidazol-4-yl)-2-oxopropyl phosphate <=> L-Histidinol phosphate. L-Histidinol phosphate + 2-Oxoglutarate <=> 3-(Imidazol-4-yl)-2-oxopropyl phosphate + L-Glutamate (R03243, EC 2.6.1.9). Catalysed by histidinol-phosphate aminotransferase: hisC (Prubr_03640), Prubr_09100, pat_1 (Prubr_30390), pat_2 (Prubr_63390), pat_3 (Prubr_63990).
8) L-Histidinol phosphate <=> L-Histidinol. L-Histidinol phosphate + H2O <=> L-Histidinol + Orthophosphate (R03013, EC 3.1.3.15). Catalysed by histidinol-phosphatase: hisN (Prubr_35440).
